SRR9205885.asm1 (Gibbons-Lab/2021_microbiome_course_data): genome-scale metabolic model of an organism or community that the file does not name
File SRR9205885.asm1.xml.gz in the GitHub repository Gibbons-Lab/2021_microbiome_course_data.
Description: This model was built with CarveMe version 1.5.1

The model has 2658 reactions, 1615 metabolites and 777 genes. Metabolites by compartment: cytosol 1062, periplasm 279, extracellular space 274.
The model file names no subsystems; reactions are grouped by the subsystem or pathway that their identifiers have in BiGG, VMH, KEGG or MetaCyc, so a group may be only a fragment of its pathway.

Subsystems (reactions, genes):
- Exchange and demand reactions: 271, 0
- Transport, Inner Membrane: 226, 83
- Transport: 158, 90
- Alternate Carbon Metabolism: 132, 124
- Cofactor and Prosthetic Group Biosynthesis: 129, 106
- Nucleotide Salvage Pathway: 118, 58
- Glycerophospholipid metabolism: 107, 18
- PHAs Metabolism: 95, 3
- Transport, Outer Membrane Porin: 84, 5
- Inorganic Ion Transport and Metabolism: 54, 53
- Amino Acid Metabolism: 53, 24
- Nucleotide Metabolism: 47, 20
- Transport, Outer Membrane: 46, 7
- Reactions with no subsystem: 46, 35
- Cell Envelope Biosynthesis: 44, 35
- Transport, extracellular: 41, 30
- Fatty Acid Metabolism: 38, 13
- Murein Recycling: 35, 17
- Membrane Lipid Metabolism: 29, 14
- Arginine and proline metabolism: 29, 20
- Glycolysis / Gluconeogenesis: 29, 47
- Purine and Pyrimidine Biosynthesis: 28, 31
- Methionine Metabolism: 27, 21
- Oxidative Phosphorylation: 27, 38
- Valine, leucine, and isoleucine metabolism: 22, 23
- Cofactor and Prosthetic Group Metabolism: 21, 25
- Tyrosine, Tryptophan, and Phenylalanine Metabolism: 21, 28
- Pyrimidine metabolism: 21, 8
- Pyruvate metabolism: 19, 25
- Amino acids and related molecules: 18, 14
- Folate Metabolism: 18, 19
- Histidine metabolism: 18, 18
- Cysteine Metabolism: 17, 29
- Butanoate metabolism: 17, 18
- Murein Biosynthesis: 16, 9
- Citric Acid Cycle: 16, 20
- Transport, solvent extrusion: 16, 6
- Threonine and Lysine Metabolism: 16, 22
- Pentose phosphate pathway: 15, 18
- Nitrogen metabolism: 14, 11
- Glycine and Serine Metabolism: 14, 19
- Lipid Metabolism: 11, 8
- Purine metabolism: 11, 7
- Carbohydrates and related molecules: 11, 9
- Xenobiotic tolerance: 11, 5
- ATP-driven transport: 10, 7
- Alanine and Aspartate Metabolism: 9, 14
- Starch and sucrose metabolism: 9, 8
- Central Metabolism: 8, 10
- Fructose and mannose metabolism: 8, 11
- Carbohydrate Metabolism: 8, 5
- Energy Production and Conversion: 8, 7
- Alternate Carbon and Nitrogen source, Amines and Polyamines Metabolism: 8, 2
- Iron uptake and metabolism: 8, 3
- Polyprenyl Metabolism: 8, 3
- Valine, leucine and isoleucine degradation: 8, 9
- Glutamate metabolism: 8, 16
- Metabolite Repair: 8, 2
- Transport, ABC system: 7, 6
- Alternate Carbon, Levulinate Metabolism: 7, 2
- Lipids: 7, 8
- Nucleotides: 7, 7
- Redox Metabolism: 7, 9
- Glycine, serine and threonine metabolism: 7, 9
- Fatty acid activation: 7, 6
- Lysine metabolism: 6, 3
- Secondary transporters: 6, 7
- Fatty Acid Degradation: 6, 8
- Selenoamino acid metabolism: 6, 6
- Transport of unknown mechanism: 6, 1
- Methylglyoxal Metabolism: 6, 11
- Aromatic Compound degradation: 6, 3
- Folate biosynthesis: 6, 4
- Aromatic Compounds Degradation, B Ketoadipate pathway: 5, 0
- Lysine biosynthesis: 5, 5
- Propanoate metabolism: 5, 4
- TCA cycle: 5, 10
- 4 hydroxyphenylacetate catabolism: 5, 1
- Galactose metabolism: 5, 4
- Glyoxylate Metabolism: 5, 3
- Xylan Metabolism: 5, 4
- Vitamins and Cofactor Biosynthesis: 5, 3
- Anaplerotic Reactions: 5, 5
- NAD Metabolism: 5, 3
- Nucleotides and nucleic acids: 4, 3
- Stickland Reaction: 4, 3
- Alginate biosynthesis: 4, 2
- Sulfur metabolism: 4, 3
- Heavy Metal Tolerance: 4, 3
- Membrane bioenergetics: 4, 4
- Sterol Biosynthesis: 4, 1
- Fatty acid synthesis: 4, 8
- Amino acid metabolism: Valine, Leucine and Isoleucine biosynthesis: 3, 3
- Riboflavin metabolism: 3, 4
- Thiamine metabolism: 3, 2
- Other Amino Acid Metabolism: 3, 2
- Phenylalanine, tyrosine and tryptophan biosynthesis: 3, 3
- Nicotinate and nicotinamide metabolism: 3, 3
- Glyoxylate and dicarboxylate metabolism: 3, 5
- One carbon pool by folate: 3, 4
- Pyrimidine catabolism: 3, 3
- Oxidoreduction of electron transfer metabolites: 3, 4
- Terpenoid backbone biosynthesis: 3, 3
- Mannan Metabolism: 3, 1
- Inositol phosphate metabolism: 3, 3
- Pantothenate and CoA biosynthesis: 2, 2
- Ubiquinone and other terpenoid-quinone biosynthesis: 2, 2
- Benzoate degradation: 2, 1
- Pentose and glucuronate interconversions: 2, 2
- aminophosphonate metabolism: 2, 3
- Phosphonate and phosphinate metabolism: 2, 2
- Coenzymes and prosthetic groups: 2, 2
- Purine metabolism (De novo): 2, 2
- beta-Alanine metabolism: 2, 2
- ROS Detoxification: 2, 2
- Alternate Carbon, Ascorbate and Aldarate Metabolism: 2, 1
- Photosynthesis: 2, 2
- Glucan Metabolism: 2, 2
- Glutathione metabolism: 2, 2
- Nitrite metabolism: 2, 2
- Tyrosine metabolism: 2, 1
- Channel-type facilitator: 2, 4
- Cell Wall/Membrane/Envelope Metabolism: 2, 2
- Biomass and maintenance functions: 2, 2
- Gluconeogenesis: 2, 1
- Vitamin B6 metabolism: 2, 1
- Inorganic polyphosphates metabolism: 2, 1
- Aminosugar metabolism: 2, 5
- 1 2 Propanediol Catabolism: 1, 0
- Alternate Carbon: 1, 1
- Alternate Carbon, Butanediol Metabolism: 1, 2
- Amino acid metabolism: Cysteine and Methionine metabolism: 1, 1
- IMP Biosynthesis: 1, 2
- Glycerolipid metabolism: 1, 3
- Urea cycle/amino group metabolism: 1, 1
- Alanine, aspartate and glutamate metabolism: 1, 1
- Cell Envelope Biosynthesis, Cellulose Metabolism: 1, 1
- Alternate Carbon and Nitrogen source, Nucleotide Metabolism: 1, 0
- Other function: 1, 1
- Alternate Carbon and Nitrogen source, D Amino acids Metabolism: 1, 0
- Pyrimidine Biosynthesis: 1, 1
- Methionine Salvage: 1, 0
- Energy Metabolism: 1, 2
- Methane metabolism: 1, 2
- Phosphate and sulfur: 1, 0
- Cholesterol metabolism: 1, 3
- Vitamin B12 and protoheme metabolism: 1, 1
- Putative Transporters: 1, 0
- Photorespiration/Glyoxylate Degredation: 1, 1
- Calvin cycle/Pentose phosphate pathway: 1, 1
- Hydrogen production: 1, 2
- Teichoic acid biosynthesis: 1, 1
- Sulfite metabolism: 1, 0
- Citrate cycle (TCA cycle): 1, 1
- Fatty acid elongation: 1, 5
- L-alpha-aminoadipic acid (L-AAA) biosynthesis: 1, 0
- Laminarine Metabolism: 1, 2
- Membrane Metabolism: 1, 1
- Cofactor and Prosthetic Group Biosynthesis, Terpenoid backbone biosynthesis: 1, 1
- Cofactor biosynthesis: Folate biosynthesis: 1, 2
- Respiratory chain: 1, 6
- Other: 1, 0
- Aromatic Acid Breakdown: 1, 1
- Phenylalanine metabolism: 1, 0
- CoA Biosynthesis: 1, 1
- Translation: 1, 2
- Pyridoxine Metabolism: 1, 1
- Raffinose Metabolism: 1, 1
- Glycogen and sucrose metabolism: 1, 1
- FUM transport: 1, 1
- Thiamin Biosynthesis: 1, 1
- Tryptophan metabolism: 1, 4
- Amino sugar and nucleotide sugar metabolism: 1, 1

Biomass reaction Biomass reaction: 0.000223 10-Formyltetrahydrofolate + 0.513689 L-Alanine + 0.000223 S-Adenosyl-L-methionine + 0.295792 L-Arginine + 0.241055 L-Asparagine + 0.241055 L-Aspartate + 54.1248 ATP + 0.005205 Calcium + 0.005205 Chloride + 0.000576 Coenzyme A + 0.0001 Co2+ + 0.133508 CTP + 0.000709 Copper + 0.09158 L-Cysteine + 0.026166 DATP + 0.027017 DCTP + 0.027017 DGTP + 0.026166 DTTP + 0.000223 Flavin adenine dinucleotide oxidized + 0.006715 Fe2+ + 0.007808 Iron (Fe3+) + 0.26316 L-Glutamine + 0.26316 L-Glutamate + 0.612638 Glycine + 0.215096 GTP + 48.6015 H2O + 0.094738 L-Histidine + 0.290529 L-Isoleucine + 0.195193 Potassium + 0.450531 L-Leucine + 0.343161 L-Lysine + 0.153686 L-Methionine + 0.008675 Magnesium + 0.000223 5,10-Methylenetetrahydrofolate + 0.000691 Manganese + 0.0001 Menaquinol 8 + 0.001831 Nicotinamide adenine dinucleotide + 0.000447 Nicotinamide adenine dinucleotide phosphate + 0.185265 L-Phenylalanine + 0.221055 L-Proline + 0.000223 Pyridoxal 5'-phosphate + 0.000223 Riboflavin C17H20N4O6 + 0.215792 L-Serine + 0.004338 Sulfate + 0.000223 5,6,7,8-Tetrahydrofolate + 0.000223 Thiamine diphosphate + 0.253687 L-Threonine + 0.056843 L-Tryptophan + 0.137896 L-Tyrosine + 0.1 Undecaprenyl-diphospho-N-acetylmuramoyl-(N-acetylglucosamine)-L-ala-D-glu-meso-2,6-diaminopimeloyl-D-ala-D-ala + 0.144104 UTP + 0.423162 L-Valine + 0.000341 Zinc => 53.95 ADP + 53.95 H+ + 53.9457 Phosphate + 0.773903 Diphosphate